# Valine, leucine and isoleucine degradation - Porphyrobacter sp. ULC335
KEGG pathway poru00280
Organism: Porphyrobacter sp. ULC335 (Prokaryotes > Bacteria > Alphaproteobacteria > Porphyrobacter)
Derived from the reference map by orthology, which does not show that the pathway is active here.
Only part of this genome's gene assignments is listed here.
Class: Metabolism > Amino acid metabolism

Reactions:
- Enzyme N6-(dihydrolipoyl)lysine => Enzyme N6-(lipoyl)lysine. Enzyme N6-(dihydrolipoyl)lysine + NAD+ <=> Enzyme N6-(lipoyl)lysine + NADH + H+ (R07618, EC 1.8.1.4). Catalysed by dihydrolipoyl dehydrogenase: lpdA (KVF90_11760), lpdA (KVF90_13420).
- (R)-Methylmalonyl-CoA <=> Succinyl-CoA (R00833, EC 5.4.99.2). Catalysed by methylmalonyl-CoA mutase: scpA (KVF90_10440).
- (S)-3-Hydroxyisobutyrate <=> (S)-Methylmalonate semialdehyde. (S)-3-Hydroxyisobutyrate + NAD+ <=> (S)-Methylmalonate semialdehyde + NADH + H+ (R05066, EC 1.1.1.31). Catalysed by 3-hydroxyisobutyrate dehydrogenase: mmsB (KVF90_00565).
